D-Glutamine and D-glutamate metabolism in Bifidobacterium angulatum DSM 20098 = JCM 7096
Subsystem of KBase model GCF_001025155.1, a genome-scale metabolic model of Bifidobacterium angulatum DSM 20098 = JCM 7096. It holds 3 reactions and 3 genes.
The model file names no subsystems; reactions are grouped by the subsystem or pathway that their identifiers have in BiGG, VMH, KEGG or MetaCyc, so a group may be only a fragment of its pathway.

1. UDP-N-acetylmuramate:L-alanine ligase (ADP-forming), EC 6.3.2.8
   ATP + L-Alanine + UDP-MurNAc => ADP + Phosphate + H+ + UDP-N-acetylmuramoyl-L-alanine  (cytosol)
   Genes: murC

2. UDP-N-acetylmuramoyl-L-alanine:D-glutamate ligase(ADP-forming), EC 6.3.2.9
   ATP + D-Glutamate + UDP-N-acetylmuramoyl-L-alanine => ADP + Phosphate + H+ + UDP-N-acetylmuramoyl-L-alanyl-D-glutamate  (cytosol)
   Genes: murD

3. glutamate racemase, EC 5.1.1.3
   L-Glutamate <=> D-Glutamate  (cytosol)
   Genes: murI

Genes: murC, murD, murI